Membrane Lipid Metabolism in an organism or community that the file does not name
Subsystem of SRR9206143.asm1 (Gibbons-Lab/2021_microbiome_course_data), a genome-scale metabolic model of an organism or community that the file does not name. It holds 36 reactions and 15 genes.
The model file names no subsystems; reactions are grouped by the subsystem or pathway that their identifiers have in BiGG, VMH, KEGG or MetaCyc, so a group may be only a fragment of its pathway.

- Acetyl-CoA + Tetradecanoyl-CoA (n-C14:0CoA) ⇌ 3-Oxohexadecanoyl-CoA + CoA in the cytosol. Acetyl-CoA C-acyltransferase (tetradecanoyl-CoA) (r) (EC 2.3.1.155, 2.3.1.16, 2.3.1.9), no gene assigned.
- Acetyl-CoA + ATP + Bicarbonate → ADP + H+ + Malonyl CoA + Phosphate in the cytosol. Acetyl-CoA carboxylase (EC 6.4.1.2), encoded by k141_15_128 or k141_67_15 or k141_73_101 or k141_73_102 or (k141_119_187 and k141_67_15) or (k141_119_206 and k141_67_15) or (k141_119_206 and k141_73_101) or (k141_67_15 and k141_67_17) or (k141_67_15 and k141_73_100) or (k141_119_187 and k141_67_15 and k141_67_17).
- Acyl carrier protein + Malonyl CoA ⇌ CoA + Malonyl-[acyl-carrier protein] in the cytosol. Malonyl-CoA-ACP transacylase (EC 2.3.1.-, 2.3.1.0, 2.3.1.39, 2.3.1.85, 2.3.1.86), encoded by k141_52_100 or (k141_141_68 and k141_52_100).
- FAD + Hexanoyl-CoA (n-C6:0CoA) ⇌ FADH2 + Trans-Hex-2-enoyl-CoA in the cytosol. Acyl-CoA dehydrogenase (hexanoyl-CoA) (EC 1.3.99.3), encoded by k141_119_278.
- (S)-3-Hydroxyhexanoyl-CoA ⇌ H2O + Trans-Hex-2-enoyl-CoA in the cytosol. 3-hydroxyacyl-CoA dehydratase (3-hydroxyhexanoyl-CoA) (EC 4.2.1.17, 4.2.1.74), encoded by k141_22_58.
- FAD + Octanoyl-CoA (n-C8:0CoA) ⇌ FADH2 + Trans-Oct-2-enoyl-CoA in the cytosol. Acyl-CoA dehydrogenase (octanoyl-CoA) (EC 1.3.3.6, 1.3.8.7, 1.3.8.8, 1.3.99.-, 1.3.99.3), encoded by k141_119_278.
- (S)-3-Hydroxyoctanoyl-CoA ⇌ H2O + Trans-Oct-2-enoyl-CoA in the cytosol. 3-hydroxyacyl-CoA dehydratase (3-hydroxyoctanoyl-CoA) (EC 4.2.1.17, 4.2.1.74), encoded by k141_22_58.
- Decanoyl-CoA (n-C10:0CoA) + FAD ⇌ Trans-Dec-2-enoyl-CoA + FADH2 in the cytosol. Acyl-CoA dehydrogenase (decanoyl-CoA) (EC 1.3.99.3), encoded by k141_119_278.
- (S)-3-Hydroxydecanoyl-CoA ⇌ Trans-Dec-2-enoyl-CoA + H2O in the cytosol. 3-hydroxyacyl-CoA dehydratase (3-hydroxydecanoyl-CoA) (EC 4.2.1.17, 4.2.1.74), encoded by k141_22_58.
- Dodecanoyl-CoA (n-C12:0CoA) + FAD ⇌ Trans-Dodec-2-enoyl-CoA + FADH2 in the cytosol. Acyl-CoA dehydrogenase (dodecanoyl-CoA) (EC 1.3.3.6, 1.3.8.7, 1.3.8.8, 1.3.99.-, 1.3.99.3), encoded by k141_119_278.
- (S)-3-Hydroxydodecanoyl-CoA ⇌ Trans-Dodec-2-enoyl-CoA + H2O in the cytosol. 3-hydroxyacyl-CoA dehydratase (3-hydroxydodecanoyl-CoA) (EC 4.2.1.17, 4.2.1.74), encoded by k141_22_58.
- FAD + Tetradecanoyl-CoA (n-C14:0CoA) ⇌ FADH2 + Trans-Tetradec-2-enoyl-CoA in the cytosol. Acyl-CoA dehydrogenase (tetradecanoyl-CoA) (EC 1.3.3.6, 1.3.8.7, 1.3.8.8, 1.3.8.9, 1.3.99.-, 1.3.99.3), encoded by k141_119_278.
- Tetradecenoyl-CoA (n-C14:1CoA) ⇌ Trans-Tetradec-2-enoyl-CoA in the cytosol. 3-cis-2-trans-enoyl-CoA isomerase (EC 5.3.3.8), encoded by k141_22_58.
- (S)-3-Hydroxytetradecanoyl-CoA ⇌ H2O + Trans-Tetradec-2-enoyl-CoA in the cytosol. 3-hydroxyacyl-CoA dehydratase (3-hydroxytetradecanoyl-CoA) (EC 4.2.1.17, 4.2.1.74), encoded by k141_22_58.
- FAD + Palmitoyl-CoA (n-C16:0CoA) ⇌ FADH2 + Trans-Hexadec-2-enoyl-CoA in the cytosol. Acyl-CoA dehydrogenase (hexadecanoyl-CoA) (EC 1.3.3.6, 1.3.8.7, 1.3.8.8, 1.3.8.9, 1.3.99.-, 1.3.99.3), encoded by k141_119_278.
- Hexadecenoyl-CoA (n-C16:1CoA) ⇌ Trans-Hexadec-2-enoyl-CoA in the cytosol. 3-cis-2-trans-enoyl-CoA isomerase (EC 5.3.3.8), encoded by k141_22_58.
- (S)-3-Hydroxyhexadecanoyl-CoA ⇌ H2O + Trans-Hexadec-2-enoyl-CoA in the cytosol. 3-hydroxyacyl-CoA dehydratase (3-hydroxyhexadecanoyl-CoA) (EC 4.2.1.17, 4.2.1.74), encoded by k141_22_58.
- FAD + Stearoyl-CoA (n-C18:0CoA) ⇌ FADH2 + Trans-Octadec-2-enoyl-CoA in the cytosol. Acyl-CoA dehydrogenase (octadecanoyl-CoA), encoded by k141_119_278.
- Octadecenoyl-CoA (n-C18:1CoA) ⇌ Trans-Octadec-2-enoyl-CoA in the cytosol. 3-cis-2-trans-enoyl-CoA isomerase (EC 5.3.3.8), encoded by k141_22_58.
- (S)-3-Hydroxyoctadecanoyl-CoA ⇌ H2O + Trans-Octadec-2-enoyl-CoA in the cytosol. 3-hydroxyacyl-CoA dehydratase (3-hydroxyoctadecanoyl-CoA) (EC 4.2.1.134, 4.2.1.17), encoded by k141_22_58.
- (S)-3-Hydroxybutanoyl-CoA ⇌ Crotonoyl-CoA + H2O in the cytosol. 3-hydroxyacyl-CoA dehydratase (3-hydroxybutanoyl-CoA) (EC 4.2.1.150, 4.2.1.17, 4.2.1.55), encoded by k141_22_58.
- Crotonoyl-CoA + FADH2 → Butanoyl-CoA + FAD in the cytosol. Acyl-CoA dehydrogenase (butanoyl-CoA), encoded by k141_119_276 or k141_119_277 or k141_119_278.
- Acetyl-CoA + Butanoyl-CoA ⇌ 3-Oxohexanoyl-CoA + CoA in the cytosol. Acetyl-CoA C-acyltransferase (butanoyl-CoA) (r) (EC 2.3.1.16, 2.3.1.9), no gene assigned.
- Butanoyl-CoA + FAD → Crotonoyl-CoA + FADH2 in the cytosol. Acyl-CoA dehydrogenase (butanoyl-CoA) (EC 1.3.3.6, 1.3.8.1, 1.3.8.7, 1.3.99.-, 1.3.99.3), encoded by k141_119_278.
- (S)-3-Hydroxybutanoyl-CoA + NAD+ → Acetoacetyl-CoA + H+ + NADH in the cytosol. 3-hydroxyacyl-CoA dehydrogenase (acetoacetyl-CoA) (EC 1.1.1.35), encoded by k141_124_26.
- (S)-3-Hydroxyhexanoyl-CoA + NAD+ → 3-Oxohexanoyl-CoA + H+ + NADH in the cytosol. 3-hydroxyacyl-CoA dehydrogenase (3-oxohexanoyl-CoA) (EC 1.1.1.211, 1.1.1.35), encoded by k141_124_26.
- (S)-3-Hydroxyoctanoyl-CoA + NAD+ → 3-Oxooctanoyl-CoA + H+ + NADH in the cytosol. 3-hydroxyacyl-CoA dehydrogenase (3-oxooctanoyl-CoA) (EC 1.1.1.211, 1.1.1.35), encoded by k141_124_26.
- (S)-3-Hydroxydecanoyl-CoA + NAD+ → 3-Oxodecanoyl-CoA + H+ + NADH in the cytosol. 3-hydroxyacyl-CoA dehydrogenase (3-oxodecanoyl-CoA) (EC 1.1.1.211, 1.1.1.35), encoded by k141_124_26.
- (S)-3-Hydroxydodecanoyl-CoA + NAD+ → 3-Oxododecanoyl-CoA + H+ + NADH in the cytosol. 3-hydroxyacyl-CoA dehydrogenase (3-oxododecanoyl-CoA) (EC 1.1.1.211, 1.1.1.35), encoded by k141_124_26.
- (S)-3-Hydroxytetradecanoyl-CoA + NAD+ → 3-Oxotetradecanoyl-CoA + H+ + NADH in the cytosol. 3-hydroxyacyl-CoA dehydrogenase (3-oxotetradecanoyl-CoA) (EC 1.1.1.211, 1.1.1.35), encoded by k141_124_26.
- (S)-3-Hydroxyhexadecanoyl-CoA + NAD+ → 3-Oxohexadecanoyl-CoA + H+ + NADH in the cytosol. 3-hydroxyacyl-CoA dehydrogenase (3-oxohexadecanoyl-CoA) (EC 1.1.1.211, 1.1.1.35), encoded by k141_124_26.
- Acetyl-CoA + Propanoyl-CoA ⇌ 3-Ocopentanoyl-CoA + CoA in the cytosol. Acetyl-CoA C-acyltransferase (3-oxovaleryl-CoA), no gene assigned.
- 3-Ocopentanoyl-CoA + H+ + NADH ⇌ 3-Hydroxypentoyl-CoA + NAD+ in the cytosol. 3-hydroxyacyl-CoA dehydrogenase (3-hydroxyacyl-CoA dehydrogenase (3-oxovaleryl-CoA)), encoded by k141_124_26.
- 3-Hydroxypentoyl-CoA ⇌ H2O + Pent-2-enoyl-CoA in the cytosol. 3-hydroxyacyl-CoA dehydratase (3-hydroxypentanoyl-CoA), encoded by k141_22_58.
- 3-Oxooctadecanoyl-CoA + H+ + NADH ⇌ (S)-3-Hydroxyoctadecanoyl-CoA + NAD+ in the cytosol. 3-hydroxyacyl-CoA dehydrogenase (3-oxooctadecanoyl-CoA), peroxisomal (EC 1.1.1.35), no gene assigned.
- (S)-3-Hydroxyoctadecanoyl-CoA + NAD+ → 3-Oxooctadecanoyl-CoA + H+ + NADH in the cytosol. 3-hydroxyacyl-CoA dehydrogenase (3-oxooctadecanoyl-CoA) (EC 1.1.1.35), encoded by k141_22_58.

Genes: k141_15_128, k141_67_15, k141_73_101, k141_73_102, k141_119_187, k141_119_206, k141_67_17, k141_73_100, k141_119_278, k141_119_276, k141_119_277, k141_22_58, k141_124_26, k141_52_100, k141_141_68